One subsystem of Path2Models BMID000000142163, a genome-scale metabolic model of Turneriella parva (strain ATCC BAA-1111 / DSM 21527 / NCTC 11395 / H): 5 reactions and 6 genes.
The model assigns no subsystems; reactions are grouped by the KEGG pathway of their KEGG reaction, so a group may be only a fragment of its pathway. Arrows are two-way because the pipeline did not curate directions.

- (6R)-5,10-methylenetetrahydrofolate + H2O + glycine <=> L-serine + (6S)-5,6,7,8-tetrahydrofolate in the intracellular. 5,10-Methylenetetrahydrofolate:glycine hydroxymethyltransferase (EC 2.1.2.1), encoded by Turpa_3190 or Turpa_1631.
- H2O + gamma-Glutamyl-beta-cyanoalanine <=> H(+) + 3-cyano-L-alaninate + L-glutamate in the intracellular. (5-Glutamyl)-peptide:amino-acid 5-glutamyltransferase (EC 2.3.2.2), encoded by Turpa_2825.
- H2O + gamma-glutamyl-beta-aminopropiononitrile <=> β-aminopropionitrile + L-glutamate in the intracellular. gamma-Glutamyl-beta-aminopropiononitrile amidohydrolase (EC 2.3.2.2), encoded by Turpa_2825.
- NH4(+) + L-aspartate(1-) <=> L-asparagine zwitterion + H2O in the intracellular. L-Asparagine amidohydrolase (EC 3.5.1.1, 3.5.1.38, 3.5.5.4), encoded by Turpa_0981 or Turpa_0317 or Turpa_0324.
- H(+) + diphosphate(3-) + AMP + L-asparagine zwitterion <=> NH4(+) + ATP + L-aspartate(1-) in the intracellular. L-aspartate:ammonia ligase (AMP-forming) (EC 6.3.1.1, 6.3.5.4), encoded by Turpa_0317 or Turpa_0324 or Turpa_0981.

Genes: Turpa_0981, Turpa_0317, Turpa_0324, Turpa_3190, Turpa_1631, Turpa_2825

Subsystem: Cyanoamino acid metabolism